Results_151006_Anaerobic_0.25_iMM904_NADcorrected_1127_FTHFLm_g_m_n_c (tlawrence3/Tasmanian-Devil): Methionine Metabolism
Organism: Saccharomyces cerevisiae S288C
10 reactions and 10 genes.
The model file names no subsystems; reactions are grouped by the subsystem or pathway that their identifiers have in BiGG, VMH, KEGG or MetaCyc, so a group may be only a fragment of its pathway.

1. Adenosylhomocysteinase (R_AHCi), EC 3.3.1.1
   S Adenosyl L homocysteine → Adenosine + L_Homocysteine  (cytosol)
   Genes: SAH1 [YER043C]

2. Cystathionine beta synthase (R_CYSTS), EC 4.2.1.22
   L_Homocysteine + L_Serine → L_Cystathionine  (cytosol)
   Genes: CYS4 [YGR155W]

3. Cystathionine g lyase (R_CYSTGL), EC 4.4.1.1
   L_Cystathionine → 2_Oxobutanoate + L_Cysteine  (cytosol)
   Genes: CYS3 [YAL012W]

4. O succinylhomoserine lyase  elimination   reversible (R_SHSL4r), EC 2.5.1.48, 4.2.99.9, 4.3.1
   O Succinyl L homoserine ⇌ 2_Oxobutanoate + Succinate  (cytosol)
   Genes: YML082W

5. Metb1 (rev) (R_METB1), EC 2.5.1.48
   O Acetyl L homoserine + L_Cysteine → Acetate + L_Cystathionine  (cytosol)
   Genes: STR2 [YJR130C]

6. O-succinylhomoserine lyase (L-cysteine) (R_SHSL1), EC 2.5.1.48
   L_Cysteine + O Succinyl L homoserine → L_Cystathionine + Succinate  (cytosol)

7. Methionine synthase (R_METS), EC 2.1.1.13
   5_Methyltetrahydrofolate + L_Homocysteine → L_Methionine + 5 6 7 8 Tetrahydrofolate  (cytosol)
   Genes: MET6 [YER091C]

8. Methionine adenosyltransferase (R_METAT), EC 2.5.1.6
   AMP + L_Methionine → S Adenosyl L methionine  (cytosol)
   Genes: SAM2 [YDR502C] or SAM1 [YLR180W]

9. Homoserine O trans acetylase (R_HSERTA), EC 2.3.1.31
   Acetyl_CoA + L_Homoserine ⇌ O Acetyl L homoserine + Coenzyme_A  (cytosol)
   Genes: MET2 [YNL277W]

10. O acetylhomoserine  thiol  lyase (R_AHSERL2), EC 2.5.1.49
   O Acetyl L homoserine → Acetate + L_Homocysteine  (cytosol)
   Genes: MET17 [YLR303W]

Genes: SAH1, MET17, CYS3, CYS4, MET2, SAM2, SAM1, STR2, MET6, YML082W